Valine, leucine and isoleucine degradation - Clostridium sp. MF28
KEGG pathway clom00280
Organism: Clostridium sp. MF28 (Prokaryotes > Bacteria > Clostridia > Clostridium)
Genes are placed on KEGG's reference pathway by orthology. The organism may not use every step.
Only part of this genome's gene assignments is listed here.
Class: Metabolism > Amino acid metabolism

## Reactions
Acetyl-CoA <=> Acetoacetyl-CoA. 2 Acetyl-CoA <=> CoA + Acetoacetyl-CoA (R00238, EC 2.3.1.9). Catalysed by acetyl-CoA C-acetyltransferase: AXY43_06245.
(S)-Methylmalonate semialdehyde => Methylmalonate. (S)-Methylmalonate semialdehyde + NAD+ + H2O <=> Methylmalonate + NADH + H+ (R03869, EC 1.2.1.3). Catalysed by aldehyde dehydrogenase (NAD+): AXY43_24420.
